Published model iNJ661m: Glyoxylate Metabolism
Organism: Mycobacterium tuberculosis H37Rv
2 reactions and 1 gene.
The model file names no subsystems; reactions are grouped by the subsystem or pathway that their identifiers have in BiGG, VMH, KEGG or MetaCyc, so a group may be only a fragment of its pathway.

- ATP + R-Glycerate => 3-Phospho-D-glycerate + ADP + H in the cytoplasm. glycerate kinase (EC 2.7.1.31), encoded by Rv2205c.
- ATP + Coenzyme-A + Oxalate <=> AMP + Oxalyl-CoA + Diphosphate in the cytoplasm. oxalate coa ligase (EC 6.2.1.8), no gene assigned.